Streptomycin biosynthesis - Alteromonas stellipolaris LMG 21861
KEGG pathway asq00521
Organism: Alteromonas stellipolaris LMG 21861 (Prokaryotes > Bacteria > other Gammaproteobacteria > Alteromonas)
Derived from the reference map by orthology, which does not show that the pathway is active here.
Class: Metabolism > Biosynthesis of other secondary metabolites

Streptomycin is an aminocyclitol-aminoglycoside antibiotic produced by Streptomyces griseus. Streptomycin consists of aminocyclitol (streptidine), 6-deoxyhexose (streptose), and N-methyl-L-glucosamine moieties, which are formed by independent biosynthetic pathways. All of the moieties are derived from D-glucose. The streptidine moiety is synthesized via myo-inositol, which is then oxidized at C-1 and transaminated to give scyllo-inosamine. After phosphorylation, the compound is transamidinated by arginine. The same procedure is repeated at the C-3 position. The streptose moiety is made from D-glucose via a dTDP-glucose pathway. The exact biosynthetic route for the N-methyl-L-glucosamine moiety is unknown, though the biosynthetic gene cluster have been proposed.

## dTDP-L-Rha biosynthesis, Glc-1P => dTDP-L-Rha (module M00793, complete in this genome)
1. D-Glucose 1-phosphate => dTDP-glucose. dTTP + D-Glucose 1-phosphate <=> Diphosphate + dTDP-glucose (R02328, EC 2.7.7.24). Catalysed by glucose-1-phosphate thymidylyltransferase: AVL57_18480.
2. dTDP-glucose => dTDP-4-oxo-6-deoxy-D-glucose. dTDP-glucose <=> dTDP-4-oxo-6-deoxy-D-glucose + H2O (R06513, EC 4.2.1.46). Catalysed by dTDP-glucose 4,6-dehydratase: AVL57_18465.
3. dTDP-4-oxo-6-deoxy-D-glucose <=> dTDP-4-dehydro-beta-L-rhamnose (R06514, EC 5.1.3.13). Catalysed by dTDP-4-dehydrorhamnose 3,5-epimerase: AVL57_18475.
4. dTDP-4-dehydro-beta-L-rhamnose => dTDP-L-rhamnose. dTDP-L-rhamnose + NADP+ <=> dTDP-4-dehydro-beta-L-rhamnose + NADPH + H+ (R02777, EC 1.1.1.133). Catalysed by dTDP-4-dehydrorhamnose reductase: AVL57_18470.

## Further reactions
D-Glucose 1-phosphate <=> D-Glucose 6-phosphate (R08639, EC 5.4.2.2). Catalysed by phosphoglucomutase: AVL57_08870.
1D-myo-Inositol 3-phosphate => myo-Inositol. 1D-myo-Inositol 3-phosphate + H2O <=> myo-Inositol + Orthophosphate (R01187, EC 3.1.3.25). Catalysed by myo-inositol-1(or 4)-monophosphatase: AVL57_14720.
D-Glucose => D-Glucose 6-phosphate. ATP + D-Glucose <=> ADP + D-Glucose 6-phosphate (R00299, EC 2.7.1.2). Catalysed by glucokinase: glk (AVL57_12850).

## Modules complete in this genome
dTDP-L-Rha biosynthesis, Glc-1P => dTDP-L-Rha (M00793)
